One subsystem of 199.248 (emmamglass/ProbioticsAndWomensHealth), a genome-scale metabolic model of Campylobacter concisus: 10 reactions and 11 genes.
The model file names no subsystems; reactions are grouped by the subsystem or pathway that their identifiers have in BiGG, VMH, KEGG or MetaCyc, so a group may be only a fragment of its pathway.
The model names genes by KEGG entries, such as scou:SCORR_v1c07590. These are probably homologs, not this organism's own genes.

- Ribose 1-phosphate <=> alpha-D-Ribose 5-phosphate in the cytosol. Phosphoglucomutase (EC 5.4.2.2, 5.4.2.7), encoded by scou:SCORR_v1c07590 or ccoc:CCON33237_1181.
- D-Xylulose5-phosphate + alpha-D-Ribose 5-phosphate <=> Glyceraldehyde3-phosphate + Sedoheptulose7-phosphate in the cytosol. Transketolase (EC 2.2.1.1), encoded by ccoc:CCON33237_1715.
- D-Xylulose5-phosphate + D-Erythrose4-phosphate <=> Glyceraldehyde3-phosphate + 6-O-phosphonato-beta-D-fructofuranose in the cytosol. D-Fructose 6-phosphate:D-glyceraldehyde-3-phosphate glycolaldehyde transferase (EC 2.2.1.1), encoded by ccoc:CCON33237_1715.
- deoxyribose-5-phosphate <=> Acetaldehyde + Glyceraldehyde3-phosphate in the cytosol. 2-Deoxy-D-Ribose-5-Phosphate Acetaldehyde-Lyase (D-Glyceraldehyde-3-Phosphate-Forming) (EC 4.1.2.4), encoded by tid:Thein_0176.
- Glyceraldehyde3-phosphate + Sedoheptulose7-phosphate <=> D-fructose-6-phosphate + D-Erythrose4-phosphate in the cytosol. Transaldolase (EC 2.2.1.2), encoded by ccoc:CCON33237_1442.
- ribose-5-phosphate <=> D-Ribulose5-phosphate in the cytosol. 5-phosphoribose isomerase (EC 5.3.1.6), encoded by ccoc:CCON33237_0591 or pcay:FRD00_24375.
- D-Ribulose5-phosphate <=> D-Xylulose5-phosphate in the cytosol. Erythrose-4-Phosphate Epimerase (EC 5.1.3.1), encoded by ccoc:CCON33237_0736.
- ATP + Glycerate <=> ADP + H+ + 2-Phospho-D-glycerate in the cytosol. ATP:(R)-glycerate 2-phosphotransferase (EC 2.7.1.-, 2.7.1.165, 2.7.1.31), encoded by ccoc:CCON33237_1670 or tni:TVNIR_3182.
- ATP + ribose-5-phosphate <=> AMP + H+ + PRPP in the cytosol. 5-phosphoribose pyrophosphorylase (EC 2.7.6.1), encoded by ccoc:CCON33237_0851.
- deoxyribose-1-phosphate <=> deoxyribose-5-phosphate in the cytosol. 2-Deoxy-D-ribose 1-phosphate 1,5-phosphomutase (EC 5.4.2.7), no gene assigned.

Genes: scou:SCORR_v1c07590, ccoc:CCON33237_1181, ccoc:CCON33237_0736, ccoc:CCON33237_0591, pcay:FRD00_24375, ccoc:CCON33237_1670, tni:TVNIR_3182, ccoc:CCON33237_1715, tid:Thein_0176, ccoc:CCON33237_0851, ccoc:CCON33237_1442

Subsystem: Pentose phosphate pathway